bin45.mdl (vicru93/Community-scale-metabolic-modelling-in-AD): Exchange and demand reactions
Organism: an organism or community that the file does not name
62 reactions.

Boundary reactions, extracellular space, both ways: CoA; Enterobactin; Phosphate; O2; Formate; Mg; GMP; NADP; L-Valine; Cu2+; Cd2+; Tetrathionate; AMP; Acetate; Xylose; Vitamin B12; Citrate; Acetaldehyde; Ethanol; Calomide; Thiamin; H+; L-Isoleucine; Pyruvate; Cbl; H2S; Maltose; Sulfate; GSH; K+; Mn2+; D-Lactate; NO; Na+; NH3; H2; Methanol; H2S2O3; L-Leucine; Zn2+; Fe2+; CO2; Riboflavin; PPi; H2O; Fe-enterochlin; Nitrous oxide; L-Proline; Cl-; L-Tryptophan; Co2+; Nitrite; Pb; fe3; Folate; Uracil; Vitamin B12r; Hg2+; Ca2+; Sulfite.

Boundary reactions, cytosol, leaves the system: glycogen(n-1); Biomass.